AGORA2 Enterococcus faecium HF50215: Pentose phosphate pathway
Organism: Enterococcus faecium HF50215
24 reactions and 22 genes.

- ATP + 2-deoxy-D-ribose -> 2-deoxy-D-ribose 5-phosphate(2-) + ADP + H+ in the cytosol. Deoxyribokinase (EC 2.7.1.15), encoded by SSG_RS05595. Rhea 30874; KEGG R02750; MetaNetX MNXR97781.
- 2-deoxy-D-ribose 5-phosphate(2-) <-> Acetaldehyde + Glyceraldehyde 3-phosphate in the cytosol. 2-Deoxy-D-ribose-5-phosphate acetaldehyde-lyase (EC 4.1.2.4), encoded by SSG_RS03835. MetaNetX MNXR50871.
- Glyceraldehyde 3-phosphate + Sedoheptulose 7-phosphate <-> D-Erythrose 4-phosphate + D-Fructose 6-phosphate in the cytosol. Transaldolase (EC 2.2.1.2), encoded by 1157485.3.2073_41.peg. KEGG R01827; MetaNetX MNXR104715.
- Sedoheptulose 1,7-bisphosphate <-> Dihydroxyacetone phosphate + D-Erythrose 4-phosphate in the cytosol. Sedoheptulose 1,7-bisphosphate D-glyceraldehyde-3-phosphate-lyase (EC 4.1.2.13), encoded by SSG_RS15950 or SSG_RS05205. MetaNetX MNXR2186.
- D-Erythrose 4-phosphate + D-xylulose 5-phosphate(2-) <-> D-Fructose 6-phosphate + Glyceraldehyde 3-phosphate in the cytosol. Transketolase (EC 2.2.1.1), encoded by 1157485.3.2277_42.peg. KEGG R01830; MetaNetX MNXR104869.
- alpha-D-Ribose 5-phosphate + D-xylulose 5-phosphate(2-) <-> Glyceraldehyde 3-phosphate + Sedoheptulose 7-phosphate in the cytosol. Transketolase (EC 2.2.1.1), encoded by 1157485.3.2277_42.peg. MetaNetX MNXR104868.
- ATP + Sedoheptulose 7-phosphate -> ADP + H+ + Sedoheptulose 1,7-bisphosphate in the cytosol. ATPSedoheptulose 7-phosphate 1-phosphotransferase (EC 2.7.1.11), encoded by SSG_RS17305. MetaNetX MNXR4174.
- 2-Deoxy-D-ribose 1-phosphate <-> 2-deoxy-D-ribose 5-phosphate(2-) in the cytosol. 2-Deoxy-D-Ribose 1-Phosphate 1, 5-Phosphomutase Ec:5.4.2.7, encoded by SSG_RS03865. MetaNetX MNXR4396.
- beta-D-glucose 6-phosphate + NADP+ <-> 6-phospho-D-glucono-1,5-lactone + H+ + NADPH in the cytosol. beta-D-Glucose-6-phosphateNADP+ 1-oxoreductase (EC 1.1.1.49), encoded by 1157485.3.1145_46.peg. MetaNetX MNXR2456.
- 6-phospho-D-glucono-1,5-lactone + H2O -> 6-Phospho-D-gluconate + H+ in the cytosol. 6-Phosphogluconolactonase (EC 3.1.1.31), encoded by 1157485.3.597_32.peg. Rhea 12559; KEGG R02035; MetaNetX MNXR102539.
- 6-Phospho-D-gluconate + NADP+ -> CO2 + NADPH + D-ribulose 5-phosphate(2-) in the cytosol. Phosphogluconate Dehydrogenase (EC 1.1.1.351, 1.1.1.44), encoded by 1157485.3.1282_18.peg or 1157485.3.2086_18.peg. Rhea 10119; KEGG R01528; MetaNetX MNXR100389.
- D-ribulose 5-phosphate(2-) <-> D-xylulose 5-phosphate(2-) in the cytosol. Ribulose 5-Phosphate 3-Epimerase (EC 5.1.3.1), encoded by SSG_RS15180. KEGG R01529; MetaNetX MNXR104083.
- phosphate + D-xylulose 5-phosphate(2-) -> Acetyl phosphate + Glyceraldehyde 3-phosphate + H2O in the cytosol. D-Xylulose 5-phosphate D-glyceraldehyde-3-phosphate-lyase (EC 4.1.2.22), encoded by SSG_RS08585. MetaNetX MNXR79509.
- alpha-D-Ribose 5-phosphate <-> D-ribulose 5-phosphate(2-) in the cytosol. Ribose-5-Phosphate Isomerase (EC 5.3.1.6), encoded by 1157485.3.61_39.peg. MetaNetX MNXR104084.
- D-Glucose 6-phosphate + NADP+ -> 6-phospho-D-glucono-1,5-lactone + H+ + NADPH in the cytosol. glucose 6-phosphate dehydrogenase, encoded by 1157485.3.1145_46.peg.
- ATP + D-gluconate -> 6-Phospho-D-gluconate + ADP + H+ in the cytosol. gluconokinase (EC 2.7.1.12), encoded by SSG_RS14765. Rhea 19436; KEGG R01737; MetaNetX MNXR100390.
- beta D-glucose + NAD+ <-> Gluconolactone + H+ + NADH in the cytosol. beta-D-Glucose:NAD+ 1-oxoreductase (EC 1.1.1.47), encoded by 1157485.3.1907_16.peg or 1157485.3.2106_16.peg. MetaNetX MNXR14840.
- beta D-glucose + NADP+ <-> Gluconolactone + H+ + NADPH in the cytosol. beta-D-Glucose:NADP+ 1-oxoreductase (EC 1.1.1.47), encoded by 1157485.3.1907_16.peg or 1157485.3.2106_16.peg. MetaNetX MNXR6068.
- alpha-D-Ribose 1-phosphate <-> alpha-D-Ribose 5-phosphate in the cytosol. Phosphopentomutase (EC 5.4.2.-, 5.4.2.2, 5.4.2.7), encoded by SSG_RS03865. MetaNetX MNXR103115.
- ATP + alpha-D-Ribose 5-phosphate <-> AMP + H+ + 5-Phospho-alpha-D-ribose 1-diphosphate in the cytosol. Phosphoribosylpyrophosphate Synthetase (EC 2.7.6.1), encoded by SSG_RS06390 or SSG_RS15100. MetaNetX MNXR103215.
- ATP + D-ribose -> ADP + H+ + alpha-D-Ribose 5-phosphate in the cytosol. Ribokinase (EC 2.7.1.15), encoded by SSG_RS05595. MetaNetX MNXR103431.
- ATP + D-ribulose -> ADP + H+ + D-ribulose 5-phosphate(2-) in the cytosol. D-Ribulokinase (EC 2.7.1.47), encoded by SSG_RS13885.
- ATP + L-Ribulose -> ADP + H+ + L-Ribulose 5-phosphate in the cytosol. L-ribulokinase (L-ribulose) (EC 2.7.1.16), encoded by SSG_RS13885. MetaNetX MNXR5448.
- ATP + D-xylulose -> ADP + H+ + D-xylulose 5-phosphate(2-) in the cytosol. Xylulokinase (EC 2.7.1.17), encoded by SSG_RS14850. KEGG R01639; MetaNetX MNXR105255.

Genes: SSG_RS05595, SSG_RS03835, SSG_RS15950, SSG_RS05205, 1157485.3.1145_46.peg, 1157485.3.1282_18.peg, 1157485.3.2086_18.peg, SSG_RS14765, 1157485.3.1907_16.peg, 1157485.3.2106_16.peg, SSG_RS17305, 1157485.3.597_32.peg, SSG_RS03865, SSG_RS06390, SSG_RS15100, SSG_RS13885, SSG_RS15180, 1157485.3.61_39.peg, 1157485.3.2073_41.peg, 1157485.3.2277_42.peg, SSG_RS08585, SSG_RS14850